One subsystem of cerevisiaeMod1aAccoa (notblank/Sacaromises-B-and-C), a genome-scale metabolic model of Saccharomyces cerevisiae S288C: 8 reactions and 4 genes.
The model file names no subsystems; reactions are grouped by the subsystem or pathway that their identifiers have in BiGG, VMH, KEGG or MetaCyc, so a group may be only a fragment of its pathway.

1. Alpha D glucoside glucohydrase, EC 3.2.1.20, 3.2.1.22
   D Gal alpha 1 6D Glucose + H2O => D-Galactose + D-Glucose  (cytosol)
   Genes: IMA4 [YJL221C]

2. Epimelibiose galactohydrolase, EC 3.2.1.22
   Epimelibiose + H2O <=> D-Galactose + D-Mannose  (cytosol)
   Genes: YBR184W

3. 1 alpha D Galactosyl myo inositol galactohydrolase, EC 3.2.1.22
   1 alpha D Galactosyl myo inositol + H2O <=> D-Galactose + Myo-Inositol  (cytosol)
   Genes: YBR184W

4. Galactosylglycerol galactohydrolase, EC 3.2.1.22
   Galactosylglycerol + H2O <=> D-Galactose + Glycerol  (cytosol)
   Genes: YBR184W

5. Melibiitol galactohydrolase, EC 3.2.1.22
   H2O + Melibiitol <=> D-Galactose + D-Sorbitol  (cytosol)
   Genes: YBR184W

6. Galactose 1 phosphate uridylyltransferase, EC 2.7.7.10, 2.7.7.64
   Alpha-D-Galactose 1-phosphate + H+ + UTP <=> Diphosphate + UDPgalactose  (cytosol)
   Genes: GAL7 [YBR018C]

7. Raffinose galactohydrolase, EC 3.2.1, 3.2.1.22
   H2O + Raffinose => D-Galactose + Sucrose  (cytosol)
   Genes: YBR184W

8. Sucrose hydrolyzing enxyme  extracellular, EC 2.4.1.10, 2.4.1.4, 2.4.1.9
   H2O + Sucrose => D-Fructose + D-Glucose  (extracellular space)
   Genes: SUC2 [YIL162W]

Genes: IMA4, YBR184W, GAL7, SUC2

Subsystem: Galactose metabolism